One carbon pool by folate in an organism or community that the file does not name
Subsystem of SRR9220133.asm1 (Gibbons-Lab/2021_microbiome_course_data), a genome-scale metabolic model of an organism or community that the file does not name. It holds 3 reactions and 5 genes.
The model file names no subsystems; reactions are grouped by the subsystem or pathway that their identifiers have in BiGG, VMH, KEGG or MetaCyc, so a group may be only a fragment of its pathway.

1. Dihydrofolate reductase (NAD+) (DHFR2i), EC 1.5.1.3
   7,8-Dihydrofolate + H+ + NADH -> NAD+ + 5,6,7,8-Tetrahydrofolate  (cytosol)
   Genes: k141_44_166 or k141_46_88

2. Glycine cleavage complex (GCCb), EC 2.1.2.10
   S Aminomethyldihydrolipoylprotein CH6NS2X + 5,6,7,8-Tetrahydrofolate -> Dihydrolipolprotein H2S2X + 5,10-Methylenetetrahydrofolate + Ammonium  (cytosol)
   Genes: k141_70_68 or (k141_70_67 and k141_70_68)

3. FGFT_1
   N1-(5-Phospho-D-ribosyl)glycinamide + H2O + 5,10-Methenyltetrahydrofolate -> N2-Formyl-N1-(5-phospho-D-ribosyl)glycinamide + 2 H+ + 5,6,7,8-Tetrahydrofolate  (cytosol)
   Genes: k141_82_219

Genes: k141_44_166, k141_46_88, k141_82_219, k141_70_68, k141_70_67